One subsystem of Path2Models BMID000000142252, a genome-scale metabolic model of Stenotrophomonas maltophilia D457: 15 reactions and 6 genes.
The model assigns no subsystems; reactions are grouped by the KEGG pathway of their KEGG reaction, so a group may be only a fragment of its pathway. Arrows are two-way because the pipeline did not curate directions.

1. Pyridoxamine-5'-phosphate:oxygen oxidoreductase (deaminating), EC 1.4.3.5
   H2O + pyridoxamine 5'-phosphate(1-) + dioxygen <-> NH4(+) + pyridoxal 5'-phosphate + hydrogen peroxide  (intracellular)
   Genes: SMD_3185

2. Pyridoxamine:oxygen oxidoreductase (deaminating), EC 1.4.3.5
   H2O + dioxygen + pyridoxaminium(1+) <-> NH4(+) + hydrogen peroxide + pyridoxal  (intracellular)
   Genes: SMD_3185

3. ATP:pyridoxal 5'-phosphotransferase, EC 2.7.1.35
   H(+) + pyridoxal 5'-phosphate + ADP <-> ATP + pyridoxal  (intracellular)
   Genes: SMD_1798

4. Pyridoxine:oxygen oxidoreductase (deaminating), EC 1.1.3.12, 1.4.3.5
   dioxygen + pyridoxine <-> hydrogen peroxide + pyridoxal  (intracellular)
   Genes: SMD_3185

5. Pyridoxine:NADP+ 4-oxidoreductase, EC 1.1.1.65
   H(+) + pyridoxal + NADPH <-> pyridoxine + NADP(+)  (intracellular)
   Genes: SMD_3185

6. ATP:pyridoxine 5'-phosphotransferase, EC 2.7.1.-, 2.7.1.35
   H(+) + pyridoxine 5'-phosphate(2-) + ADP <-> ATP + pyridoxine  (intracellular)
   Genes: SMD_1798

7. pyridoxine-5'-phosphate phosphohydrolase, EC 3.1.3.74
   H2O + pyridoxine 5'-phosphate(2-) <-> pyridoxine + phosphate  (intracellular)
   Genes: SMD_1798

8. pyridoxal-5'-phosphate phosphohydrolase, EC 3.1.3.74
   pyridoxal + phosphate <-> pyridoxal 5'-phosphate + H2O  (intracellular)
   Genes: SMD_1798

9. Pyridoxine 5-phosphate:oxygen oxidoreductase, EC 1.4.3.5
   dioxygen + pyridoxine 5'-phosphate(2-) <-> pyridoxal 5'-phosphate + hydrogen peroxide  (intracellular)
   Genes: SMD_3185

10. ATP:pyridoxal 5'-phosphotransferase, EC 2.7.1.35
   H(+) + pyridoxamine 5'-phosphate(1-) + ADP <-> ATP + pyridoxaminium(1+)  (intracellular)
   Genes: SMD_1798

11. pyridoxamine-5'-phosphate phosphohydrolase, EC 3.1.3.74
   H2O + pyridoxamine 5'-phosphate(1-) <-> pyridoxaminium(1+) + phosphate  (intracellular)
   Genes: SMD_1798

12. NAD-dependent threonine 4-phosphate dehydrogenase, EC 1.1.1.262
   2 H(+) + NADH(2-) + (2S)-2-amino-3-oxo-4-(phosphonatooxy)butanoate <-> 4-(phosphonooxy)-L-threonine + NAD(+)  (intracellular)
   Genes: SMD_0700

13. O-Phospho-4-hydroxy-L-threonine phospho-lyase (adding water), EC 4.2.3.1
   H2O + 4-(phosphonooxy)-L-threonine <-> 4-hydroxy-L-threonine + phosphate  (intracellular)
   Genes: SMD_1941

14. O-Phospho-4-hydroxy-L-threonine:2-oxoglutarate aminotransferase, EC 2.6.1.52
   2-oxoglutarate + 4-(phosphonooxy)-L-threonine <-> (R)-3-hydroxy-2-oxo-4-(phosphonatoooxy)butanoate + L-glutamate  (intracellular)
   Genes: SMD_2682

15. pyridoxine 5'-phosphate synthase, EC 2.6.99.2
   H(+) + 2 H2O + pyridoxine 5'-phosphate(2-) + phosphate <-> 3-ammonio-2-oxopropyl phosphate(1-) + 1-deoxy-D-xylulose 5-phosphate(2-)  (intracellular)
   Genes: SMD_0014

Subsystem: Vitamin B6 metabolism